Arginine and proline metabolism in Limosilactobacillus reuteri MM2-3
Subsystem of Lactobacillus reuteri MM2-3 (opencobra/cobratoolbox), a genome-scale metabolic model of Limosilactobacillus reuteri MM2-3. It holds 12 reactions and 10 genes.

- 4-Guanidinobutanamide + H2O → 4-Guanidinobutanoate + Ammonium in the cytosol. amidase (EC 3.5.1.4), encoded by 585517.3.peg.1001.
- H2O + 2-Phenylacetamide → Ammonium + phenylacetate in the cytosol. amidase (EC 3.5.1.11, 3.5.1.4), encoded by 585517.3.peg.1001.
- Acetamide + H2O → acetate + Ammonium in the cytosol. amidase (EC 3.5.1.4), encoded by 585517.3.peg.1001.
- Acrylamide + H2O → acrylate + Ammonium in the cytosol. amidase (EC 3.5.1.4), encoded by 585517.3.peg.1001.
- L-argininium(1+) + H2O → L-citrulline + Ammonium in the cytosol. Arginine deiminase, encoded by 585517.3.peg.1124.
- ATP + CO2 + Ammonium → ADP + Carbamoyl phosphate + 2 H+ in the cytosol. Carbamate kinase, encoded by 585517.3.peg.1141.
- 2-Oxoglutarate + erythro-4-hydroxy-L-glutamate(1-) → 4-hydroxy-2-oxoglutarate(2-) + L-glutamate(1-) in the cytosol. L-Erythro-4-Hydroxyglutamate:2-Oxoglutarate Aminotransferase (EC 2.6.1.23), encoded by 585517.3.peg.375 or 585517.3.peg.392.
- ATP + L-glutamate(1-) → ADP + L-Glutamate 5-phosphate in the cytosol. glutamate 5-kinase (EC 2.7.2.11), encoded by 585517.3.peg.1002.
- L-Glutamate 5-phosphate + H+ + NADPH ⇌ L-Glutamate 5-semialdehyde + NADP+ + phosphate in the cytosol. Glutamate-5-semialdehyde dehydrogenase, reversible, encoded by 585517.3.peg.1003.
- 5-Methylthioadenosine + H2O → 5-Methylthio-D-ribose + Adenine in the cytosol. methylthioadenosine nucleosidase (EC 3.2.2.16, 3.2.2.9), encoded by 585517.3.peg.1246.
- NADP+ + L-proline ⇌ 1-Pyrroline-5-carboxylate + 2 H+ + NADPH in the cytosol. L-ProlineNADP+ 5-oxidoreductase, encoded by 585517.3.peg.1004 or 585517.3.peg.439.
- NAD+ + L-proline → 1-Pyrroline-5-carboxylate + 2 H+ + NADH in the cytosol. L-ProlineNAD+ 5-Oxidoreductase (EC 1.5.1.2, 1.5.99.8), encoded by 585517.3.peg.1004 or 585517.3.peg.439.

Genes: 585517.3.peg.1001, 585517.3.peg.1124, 585517.3.peg.1141, 585517.3.peg.375, 585517.3.peg.392, 585517.3.peg.1003, 585517.3.peg.1002, 585517.3.peg.1246, 585517.3.peg.1004, 585517.3.peg.439